Path2Models BMID000000141349: Lipopolysaccharide biosynthesis
Organism: Clostridium acetobutylicum DSM 1731
6 reactions and 4 genes.
The model assigns no subsystems; reactions are grouped by the KEGG pathway of their KEGG reaction, so a group may be only a fragment of its pathway. Arrows are two-way because the pipeline did not curate directions.

- sedoheptulose 7-phosphate(2-) <=> D-glycero-beta-D-manno-heptose 7-phosphate in the intracellular. D-glycero-beta-D-manno-heptose-7-phosphate aldose-ketose-isomerase (EC 5.3.1.28), encoded by SMB_RS15630 [SMB_G3090]. KEGG R05645.
- D-glycero-beta-D-manno-heptose 1,7-bisphosphate + H2O <=> D-glycero-beta-D-manno-heptose 1-phosphate + phosphate in the intracellular. D-glycero-beta-D-manno-heptose 1,7-bisphosphate 7-phosphohydrolase (EC 3.1.3.82), encoded by gmhB [SMB_G3089]. KEGG R05647.
- H(+) + D-glycero-alpha-D-manno-heptose 1,7-bisphosphate + ADP <=> ATP + D-glycero-alpha-D-manno-heptose 7-phosphate in the intracellular. ATP:D-glycero-alpha-D-manno-heptose 7-phosphate 1-phosphotransferase (EC 2.7.1.168), encoded by SMB_RS15635 [SMB_G3091]. KEGG R09770.
- sedoheptulose 7-phosphate(2-) <=> D-glycero-alpha-D-manno-heptose 7-phosphate in the intracellular. D-glycero-alpha-D-manno-heptose 7-phosphate aldose-ketose-isomerase (EC 5.3.1.28), encoded by SMB_RS15630 [SMB_G3090]. KEGG R09769.
- H2O + D-glycero-alpha-D-manno-heptose 1,7-bisphosphate <=> D-glycero-alpha-D-manno-heptose 1-phosphate + phosphate in the intracellular. D-glycero-alpha-D-manno-heptose 1,7-bisphosphate 7-phosphohydrolase (EC 3.1.3.83), encoded by gmhB [SMB_G3089]. KEGG R09771.
- H(+) + D-glycero-alpha-D-manno-heptose 1-phosphate + GTP <=> diphosphate(3-) + GDP-D-glycero-alpha-D-manno-heptose in the intracellular. GTP:D-glycero-alpha-D-manno-heptose 1-phosphate guanylyltransferase (EC 2.7.7.71), encoded by SMB_RS15640 [SMB_G3092]. KEGG R09772.

Genes: SMB_RS15630, gmhB, SMB_RS15635, SMB_RS15640